Nucleotide interconversion in Clostridium tyrobutyricum DSM 2637
Subsystem of AGORA2 Clostridium tyrobutyricum DSM 2637, a genome-scale metabolic model of Clostridium tyrobutyricum DSM 2637, version 2.01. It holds 58 reactions and 47 genes.

- ATP + Deoxycytidine ⇌ ADP + dCMP + H+ in the cytosol. deoxycytidine kinase (EC 2.7.1.74), no gene assigned.
- ATP + dCMP ⇌ ADP + dCDP in the cytosol. Cytidylate Kinase (dCMP) (EC 2.7.4.13, 2.7.4.14, 2.7.4.25), encoded by g.207086.CDS.63 or g.207086.CDS.1866.
- AMP + dCTP ⇌ ADP + dCDP in the cytosol. adenylate kinase (dCTP), encoded by 1121342.4.1048_17.peg.
- ATP + dCDP ⇌ ADP + dCTP in the cytosol. Nucleoside-Diphosphate Kinase (ATP:dCDP) (EC 2.7.4.6), encoded by g.207086.CDS.1739.
- AMP + ATP ⇌ 2 ADP in the cytosol. Adenylate Kinase (EC 2.7.4.3), encoded by 1121342.4.1048_17.peg.
- AMP + triphosphate(5-) ⇌ ADP + Diphosphate in the cytosol. adenylate kinase (Inorganic triphosphate) (EC 2.7.4.3), encoded by g.207086.CDS.2561.
- AMP + GTP ⇌ ADP + GDP in the cytosol. Adentylate Kinase (GTP) (EC 2.7.4.10, 2.7.4.4), encoded by 1121342.4.1048_17.peg.
- ATP → 3,5-cyclic AMP(1-) + Diphosphate in the cytosol. Adenylate Cyclase (EC 4.6.1.1), encoded by g.207086.CDS.427 or g.207086.CDS.427.
- Adenosine + ATP → ADP + AMP + H+ in the cytosol. Adenosine Kinase (EC 2.7.1.20, 2.7.1.74), encoded by g.207086.CDS.359.
- ADPribose + H2O → AMP + 2 H+ + alpha-D-Ribose 5-phosphate in the cytosol. ADPribose Diphosphatase (EC 3.6.1.13), encoded by g.207086.CDS.667 or g.207086.CDS.2891.
- Adenylylselenate + ATP → 3-Phosphoadenylylselenate + ADP + H+ in the cytosol. Adenylyl-Selenate Kinase (EC 2.7.1.25), encoded by 1121342.3.peg.176 or 1121342.3.peg.183.
- L-aspartate + GTP + IMP → N6-(1,2-Dicarboxyethyl)-AMP + GDP + 2 H+ + phosphate in the cytosol. Adenylosuccinate Synthase (EC 6.3.4.4), encoded by 1121342.4.1261.peg.
- H2O + adenosine 3,5-bismonophosphate(4-) → AMP + phosphate in the cytosol. 3, 5-Bisphosphate Nucleotidase (EC 3.1.3.7, 3.1.3.97), no gene assigned.
- ATP + Cytidine → ADP + CMP + H+ in the cytosol. ATPcytidine 5-Phosphotransferase (EC 2.7.1.213, 2.7.1.48), encoded by g.207086.CDS.988.
- Cytidine + GTP → CMP + GDP + H+ in the cytosol. cytidine kinase (GTP) (EC 2.7.1.213, 2.7.1.48), encoded by g.207086.CDS.988.
- ATP + CMP ⇌ ADP + CDP in the cytosol. Cytidylate Kinase (CMP) (EC 2.7.4.14, 2.7.4.25), encoded by g.207086.CDS.1866 or g.207086.CDS.63.
- AMP + CTP ⇌ ADP + CDP in the cytosol. adenylate kinase (CTP), encoded by 1121342.4.1048_17.peg.
- ATP + CDP ⇌ ADP + CTP in the cytosol. Nucleoside-Diphosphate Kinase (ATP:CDP) (EC 2.7.4.6), encoded by g.207086.CDS.1739.
- CTP + Reduced thioredoxin → dCTP + H2O + Oxidized thioredoxin in the cytosol. ribonucleoside-triphosphate reductase (CTP) (EC 1.17.4.2), encoded by g.207086.CDS.2969 or g.207086.CDS.1178 or g.207086.CDS.1277.
- 2-deoxyadenosine + H2O + H+ → Deoxyinosine + Ammonium in the cytosol. Deoxyadenosine Deaminase (EC 3.5.4.4), encoded by g.207086.CDS.2970.
- ATP + dGMP ⇌ ADP + dGDP in the cytosol. Deoxyguanylate Kinase (dGMP:ATP) (EC 2.7.4.12, 2.7.4.13, 2.7.4.8), encoded by (g.207086.CDS.763 or g.207086.CDS.1404) or (g.207086.CDS.763 or g.207086.CDS.1404).
- AMP + dGTP ⇌ ADP + dGDP in the cytosol. adenylate kinase (dGTP), encoded by 1121342.4.1048_17.peg.
- ATP + dGDP ⇌ ADP + dGTP in the cytosol. Nucleoside-Diphosphate Kinase (ATP:dGDP) (EC 2.7.4.6), encoded by g.207086.CDS.1739.
- ATP + Deoxyuridine → ADP + dUMP + H+ in the cytosol. Deoxyuridine Kinase (ATP:Deoxyuridine) (EC 2.7.1.145, 2.7.1.21), encoded by g.207086.CDS.920.
- dUMP + Reduced FMN + 5,10-Methylenetetrahydrofolate → dTMP + FMN + 5,6,7,8-Tetrahydrofolate in the cytosol. thymidylate synthase  (Flavin-dependent) (EC 2.1.1.45), no gene assigned.
- ATP + dTMP → ADP + dTDP in the cytosol. DTMP Kinase (EC 2.7.4.12, 2.7.4.13, 2.7.4.9), encoded by g.207086.CDS.2653 or g.207086.CDS.2010 or g.207086.CDS.2616.
- AMP + dTTP ⇌ ADP + dTDP in the cytosol. adenylate kinase (dTTP), encoded by 1121342.4.1048_17.peg.
- ATP + dTDP ⇌ ADP + dTTP in the cytosol. Nucleoside-Diphosphate Kinase (ATP:dTDP) (EC 2.7.4.6), encoded by g.207086.CDS.1739.
- ATP + dUMP ⇌ ADP + dUDP in the cytosol. ATP:dUMP Phosphotransferase (EC 3.2.1.18), encoded by g.207086.CDS.819 or (g.207086.CDS.1404 or g.207086.CDS.763).
- AMP + dUTP ⇌ ADP + dUDP in the cytosol. adenylate kinase (dUTP), encoded by 1121342.4.1048_17.peg.
- ATP + dUDP ⇌ ADP + dUTP in the cytosol. Nucleoside-Diphosphate Kinase (ATP:dUDP) (EC 2.7.4.6), encoded by g.207086.CDS.1739.
- Deoxyuridine + phosphate ⇌ 2-Deoxy-D-ribose 1-phosphate + uracil in the cytosol. Deoxyuridine Phosphorylase (EC 2.4.2.1, 2.4.2.2, 2.4.2.3, 2.4.2.4), encoded by g.207086.CDS.2830 or g.207086.CDS.1652.
- H2O + IMP + NAD+ → H+ + NADH + Xanthosine 5-phosphate in the cytosol. IMP Dehydrogenase (EC 1.1.1.205), encoded by 1121342.4.614_19.peg.
- ATP + L-glutamine + H2O + Xanthosine 5-phosphate → AMP + L-glutamate + GMP + 2 H+ + Diphosphate in the cytosol. GMP Synthase (EC 6.3.5.2), encoded by 1121342.4.2455_17.peg or 1121342.4.613_17.peg or 1121342.4.882_17.peg.
- ATP + GMP ⇌ ADP + GDP in the cytosol. Guanylate Kinase (GMP:ATP) (EC 2.7.4.8), encoded by (g.207086.CDS.1404 or g.207086.CDS.763) or (g.207086.CDS.1404 or g.207086.CDS.763).
- dATP + GMP ⇌ dADP + GDP in the cytosol. guanylate kinase (GMPdATP) (EC 2.7.4.8), encoded by g.207086.CDS.763 or g.207086.CDS.1404.
- AMP + dATP ⇌ ADP + dADP in the cytosol. adenylate kinase (dATP), encoded by 1121342.4.1048_17.peg.
- ATP + dADP ⇌ ADP + dATP in the cytosol. Nucleoside-Diphosphate Kinase (ATP:dADP) (EC 2.7.4.6), encoded by g.207086.CDS.1739.
- ATP + dAMP(2-) ⇌ ADP + dADP in the cytosol. ATP:AMP Phosphotransferase Ec:2.7.4.11, encoded by g.207086.CDS.2561.
- ATP + GDP ⇌ ADP + GTP in the cytosol. Nucleoside-Diphosphate Kinase (ATP:GDP) (EC 2.7.4.6), encoded by g.207086.CDS.1739.
- ATP + UDP ⇌ ADP + UTP in the cytosol. Nucleoside-Diphosphate Kinase (ATP:UDP) (EC 2.7.4.6), encoded by 1121342.4.2939_16.peg.
- ATP + Ammonium + UTP → ADP + CTP + 2 H+ + phosphate in the cytosol. CTP Synthase (NH3) (EC 6.3.4.2), encoded by g.207086.CDS.65 or g.207086.CDS.2230.
- Cytidine + UTP → CMP + H+ + UDP in the cytosol. UTPcytidine 5-phosphotransferase (EC 2.7.1.48), encoded by g.207086.CDS.988.
- Reduced thioredoxin + UTP → dUTP + H2O + Oxidized thioredoxin in the cytosol. ribonucleoside-triphosphate reductase (UTP) (EC 1.17.4.2), encoded by g.207086.CDS.1277 or g.207086.CDS.1178 or g.207086.CDS.2969.
- AMP + UTP ⇌ ADP + UDP in the cytosol. Uridine triphosphate:AMP phosphotransferase (EC 2.7.4.10), encoded by 1121342.4.1048_17.peg.
- Adenosine + phosphate ⇌ Adenine + alpha-D-Ribose 1-phosphate in the cytosol. Purine-Nucleoside Phosphorylase (Adenosine) (EC 2.4.2.1), encoded by g.207086.CDS.2830.
- Adenine + H2O + H+ → Hypoxanthine + Ammonium in the cytosol. adenine deaminase (EC 3.5.4.2), encoded by g.207086.CDS.1373 or g.207086.CDS.1173.
- H2O + Hypoxanthine + NAD+ → H+ + NADH + Xanthine in the cytosol. hypoxanthine dehydrogenase (EC 1.17.1.4), encoded by (g.207086.CDS.2461 or g.207086.CDS.2551 or g.207086.CDS.1822 or g.207086.CDS.1817) or g.207086.CDS.1020 or (g.207086.CDS.2461 or g.207086.CDS.1921).
- phosphate + xanthosine ⇌ alpha-D-Ribose 1-phosphate + Xanthine in the cytosol. Purine-Nucleoside Phosphorylase (Xanthosine) (EC 2.4.2.-, 2.4.2.1), encoded by g.207086.CDS.2830.
- ATP + Reduced thioredoxin → dATP + H2O + Oxidized thioredoxin in the cytosol. ribonucleoside-triphosphate reductase (ATP) (EC 1.17.4.2), encoded by g.207086.CDS.1277 or g.207086.CDS.2969 or g.207086.CDS.1178.
- GTP + Reduced thioredoxin → dGTP + H2O + Oxidized thioredoxin in the cytosol. ribonucleoside-triphosphate reductase (GTP) (EC 1.17.4.2), encoded by g.207086.CDS.1277 or g.207086.CDS.2969 or g.207086.CDS.1178.
- ATP + H+ + sulfate → 5-adenylyl sulfate(2-) + Diphosphate in the cytosol. Sulfate Adenylyltransferase (EC 2.7.7.4), encoded by 1121342.4.1528_10.peg or 1121342.4.1529_9.peg.
- 5-adenylyl sulfate(2-) + ATP → ADP + H+ + Phosphoadenosine phosphosulfate in the cytosol. Adenylyl-Sulfate Kinase (EC 2.7.1.25), encoded by 1121342.4.1521.peg or 1121342.4.1529_9.peg.
- ATP + Thymidine → ADP + dTMP + H+ in the cytosol. Thymidine Kinase (ATP:Thymidine) (EC 2.7.1.145, 2.7.1.21), encoded by g.207086.CDS.920.
- ATP + UMP ⇌ ADP + UDP in the cytosol. UMP Kinase (EC 2.7.4.14, 2.7.4.22, 2.7.4.4), encoded by 1121342.3.peg.551.
- Guanosine + H2O + H+ ⇌ Ammonium + xanthosine in the cytosol. Guanosine Aminohydrolase (EC 3.5.4.15), encoded by g.207086.CDS.772 or g.207086.CDS.158.
- Cytidine + ITP(3-) → CMP + H+ + IDP(3-) in the cytosol. ITPcytidine 5-phosphotransferase (EC 2.7.4.14), encoded by g.207086.CDS.1866 or g.207086.CDS.63.
- ATP + IDP(3-) ⇌ ADP + ITP(3-) in the cytosol. Nucleoside-Diphosphate Kinase (ATP:IDP) (EC 2.7.4.6), encoded by g.207086.CDS.1739.